Path2Models BMID000000142647: alpha-Linolenic acid metabolism
Organism: Synechocystis sp. PCC 6803 substr. PCC-P
1 reaction and 1 gene.
The model assigns no subsystems; reactions are grouped by the KEGG pathway of their KEGG reaction, so a group may be only a fragment of its pathway. Arrows are two-way because the pipeline did not curate directions.

1. R07861, EC 1.14.19.-
   2 H2O + stearidonate + an oxidized electron acceptor <=> AH2 + dioxygen + alpha-linolenate  (intracellular)
   Genes: MetaCyc_GJOT_1957_MONOMER